AGORA2 Helicobacter pylori BM013A: Lipopolysaccharide biosynthesis
Organism: Helicobacter pylori BM013A
31 reactions and 14 genes.
Reactions are grouped by the subsystem they have in other AGORA2 strains.

- D-Arabinose 5-phosphate + H2O + Phosphoenolpyruvate <-> 3-Deoxy-D-manno-octulosonate 8-phosphate + phosphate in the cytoplasm. 3-deoxy-D-manno-octulosonic-acid 8-phosphate synthease, reversible (EC 2.5.1.55), encoded by Helicobacter_pylori_BM013A__.RAST.CDS.3. MetaNetX MNXR3176.
- H2O + 3-Deoxy-D-manno-octulosonate 8-phosphate -> 3-Deoxy-D-manno-2-octulosonate + phosphate in the cytoplasm. 3-deoxy-manno-octulosonate-8-phosphatase (EC 3.1.3.45), encoded by Helicobacter_pylori_BM013A__.RAST.CDS.1571. MetaNetX MNXR3175.
- CTP + 3-Deoxy-D-manno-2-octulosonate -> CMP-3-deoxy-D-manno-octulosonate + Diphosphate in the cytoplasm. 3-deoxy-manno-octulosonate cytidylyltransferase (EC 2.7.7.38), encoded by Helicobacter_pylori_BM013A__.RAST.CDS.234. MetaNetX MNXR69298.
- CMP-3-deoxy-D-manno-octulosonate + KDO-lipid IV(A) <-> CMP + H+ + KDO(2)-lipid IV(A) in the cytoplasm. 3-deoxy-D-manno-octulosonic acid transferase (EC 2.4.99.13), no gene assigned. MetaNetX MNXR3620.
- Dodecanoyl-ACP (n-C12:0ACP) + KDO(2)-lipid IV(A) -> acyl carrier protein + KDO(2)-lipid IV(A) with laurate in the cytoplasm. Endotoxin Synthesis (lauroyl transferase) (EC 2.3.1.-), encoded by Helicobacter_pylori_BM013A__.RAST.CDS.282. MetaNetX MNXR37169.
- KDO(2)-lipid IV(A) with laurate + Myristoyl-ACP (n-C14:0ACP) -> acyl carrier protein + KDO(2)-lipid (A) in the cytoplasm. Endotoxin Synthesis (myristoyl transferase) (EC 2.3.1.-), no gene assigned. MetaNetX MNXR26675.
- ADP-L-glycero-D-manno-heptose + KDO(2)-lipid (A) -> ADP + H+ + heptosyl-kdo2-lipidA in the cytoplasm. heptosyltransferase I (LPS core synthesis) (EC 2.4.1.-), encoded by Helicobacter_pylori_BM013A__.RAST.CDS.281. MetaNetX MNXR2941.
- ADP-L-glycero-D-manno-heptose + heptosyl-kdo2-lipidA -> ADP + H+ + heptosyl-heptosyl-kdo2-lipidA in the cytoplasm. heptosyltransferase II (LPS core synthesis) (EC 2.4.1.-), encoded by Helicobacter_pylori_BM013A__.RAST.CDS.1296 or Helicobacter_pylori_BM013A__.RAST.CDS.1126 or Helicobacter_pylori_BM013A__.RAST.CDS.1229. MetaNetX MNXR2942.
- ATP + heptosyl-heptosyl-kdo2-lipidA -> ADP + H+ + phospho-heptosyl-heptosyl-kdo2-lipidA in the cytoplasm. LPS heptose kinase I (LPS core synthesis) (EC 2.7.1.166), no gene assigned. MetaNetX MNXR69227.
- ADP-L-glycero-D-manno-heptose + phospho-heptosyl-heptosyl-kdo2-lipidA -> ADP + H+ + heptosyl-phospho-heptosyl-heptosyl-kdo2-lipidA in the cytoplasm. heptosyltransferase III (LPS core synthesis) (EC 2.4.1.-), no gene assigned. MetaNetX MNXR83108.
- ATP + heptosyl-phospho-heptosyl-heptosyl-kdo2-lipidA -> ADP + H+ + phospho-heptosyl-phospho-heptosyl-heptosyl-kdo2-lipidA in the cytoplasm. LPS heptose kinase II (LPS core synthesis) (EC 2.7.1.167), no gene assigned. MetaNetX MNXR69228.
- CMP-3-deoxy-D-manno-octulosonate + phospho-heptosyl-phospho-heptosyl-heptosyl-kdo2-lipidA -> CMP + H+ + kdo-phospho-heptosyl-phospho-heptosyl-heptosyl-kdo2-lipidA in the cytoplasm. 3-deoxy-D-manno-octulosonic acid transferase III (LPS core biosynthesis) (EC 2.4.99.12), no gene assigned. MetaNetX MNXR69478.
- dTDP-L-rhamnose + kdo-phospho-heptosyl-phospho-heptosyl-heptosyl-kdo2-lipidA -> dTDP + H+ + inner core oligosaccharide lipid A (E coli) in the cytoplasm. rhamnosyltransferase I (LPS core biosynthesis) (EC 2.4.1.-), no gene assigned. MetaNetX MNXR94267.
- inner core oligosaccharide lipid A (E coli) + UDPglucose -> glucosyl-inner core oligosaccharide lipid A + H+ + UDP in the cytoplasm. glucosyltransferase I (LPS core synthesis) (EC 2.4.1.-), no gene assigned. MetaNetX MNXR94192.
- glucosyl-inner core oligosaccharide lipid A + UDPglucose -> galactosyl-glucosyl-inner core oligosaccharide lipid A + H+ + UDP in the cytoplasm. galactosyltransferase I (LPS core synthesis) (EC 2.4.1.-), no gene assigned. MetaNetX MNXR69104.
- galactosyl-glucosyl-inner core oligosaccharide lipid A + UDPglucose -> glucosyl-galactosyl-glucosyl-inner core oligosaccharide lipid A + H+ + UDP in the cytoplasm. glucosyltransferase II (LPS core synthesis) (EC 2.4.1.-), no gene assigned. MetaNetX MNXR69158.
- glucosyl-galactosyl-glucosyl-inner core oligosaccharide lipid A + UDPglucose -> glucosyl-glucosyl-galactosyl-glucosyl-inner core oligosaccharide lipid A + H+ + UDP in the cytoplasm. glucosyltransferase III (LPS core synthesis) (EC 2.4.1.-), no gene assigned. MetaNetX MNXR69159.
- ADP-L-glycero-D-manno-heptose + glucosyl-glucosyl-galactosyl-glucosyl-inner core oligosaccharide lipid A -> ADP + core oligosaccharide lipid A + H+ in the cytoplasm. heptosyltransferase IV (LPS core synthesis) (EC 2.4.1.56), no gene assigned. MetaNetX MNXR83109.
- CMP-3-deoxy-D-manno-octulosonate + 2,3,23-Tetrakis(beta-hydroxymyristoyl)-D-glucosaminyl-1,6-beta-D-glucosamine 1,4-bisphosphate -> CMP + H+ + KDO-lipid IV(A) in the cytoplasm. 3-deoxy-D-manno-octulosonic acid transferase (EC 2.4.99.12), no gene assigned. MetaNetX MNXR3619.
- D-Arabinose + Pyruvate -> 3-Deoxy-D-manno-2-octulosonate in the cytoplasm. 3-Deoxy-D-manno-octulosonate synthase (EC 4.1.2.23), no gene assigned. MetaNetX MNXR7083.
- Sedoheptulose 7-phosphate <-> D-Glycero-D-manno-heptose 7-phosphate in the cytoplasm. sedoheptulose 7-phosphate isomerase (reversible) (EC 5.3.1.-), no gene assigned. MetaNetX MNXR19002.
- ATP + D-Glycero-D-manno-heptose 7-phosphate -> ADP + D-Glycero-D-manno-heptose 1,7-bisphosphate + H+ in the cytoplasm. D-glycero-D-manno-heptose 7-phosphate kinase (EC 2.7.1.167, 2.7.7.70), no gene assigned. MetaNetX MNXR58824.
- D-Glycero-D-manno-heptose 1,7-bisphosphate + H2O -> D-Glycero-D-manno-heptose 1-phosphate + phosphate in the cytoplasm. D-glycero-D-manno-heptose 1,7-bisphosphate phosphatase (EC 3.1.3.82, 3.1.3.83), encoded by Helicobacter_pylori_BM013A__.RAST.CDS.810. MetaNetX MNXR2786.
- ATP + D-Glycero-D-manno-heptose 1-phosphate + H+ -> ADP-D-glycero-D-manno-heptose + Diphosphate in the cytoplasm. D-glycero-D-manno-hepose 1-phosphate adenyltransferase (EC 2.7.1.167, 2.7.7.70), no gene assigned. MetaNetX MNXR74523.
- ADP-D-glycero-D-manno-heptose -> ADP-L-glycero-D-manno-heptose in the cytoplasm. ADP-D-glycero-D-manno-heptose epimerase (EC 5.1.3.20), encoded by Helicobacter_pylori_BM013A__.RAST.CDS.809. MetaNetX MNXR74422.
- dTDP-4-dehydro-6-deoxy-L-mannose(2-) + H+ + NADPH <-> dTDP-L-rhamnose + NADP+ in the cytoplasm. dTDP-4-dehydrorhamnose reductase, reversible (EC 1.1.1.133), no gene assigned. MetaNetX MNXR69950.
- H2O + UDP-3-O-(3-hydroxytetradecanoyl)-N-acetylglucosamine -> Acetate + UDP-3-O-(3-hydroxytetradecanoyl)-D-glucosamine in the cytoplasm. UDP-3-O-acetylglucosamine deacetylase (EC 3.5.1.108), encoded by Helicobacter_pylori_BM013A__.RAST.CDS.395. MetaNetX MNXR56025.
- (R)-3-Hydroxytetradecanoyl-[acyl-carrier protein] + UDP-3-O-(3-hydroxytetradecanoyl)-D-glucosamine -> acyl carrier protein + H+ + UDP-2,3-bis(3-hydroxytetradecanoyl)glucosamine in the cytoplasm. UDP-3-O-(3-hydroxymyristoyl)glucosamine acyltransferase (EC 2.3.1.191), encoded by Helicobacter_pylori_BM013A__.RAST.CDS.196. MetaNetX MNXR38093.
- 2,3-Bis(3-hydroxytetradecanoyl)-beta-D-glucosaminyl 1-phosphate + UDP-2,3-bis(3-hydroxytetradecanoyl)glucosamine -> H+ + Lipid A Disaccharide + UDP in the cytoplasm. Lipid A disaccaride synthase (EC 2.4.1.182), encoded by Helicobacter_pylori_BM013A__.RAST.CDS.817. MetaNetX MNXR55674.
- ATP + Lipid A Disaccharide -> ADP + H+ + 2,3,23-Tetrakis(beta-hydroxymyristoyl)-D-glucosaminyl-1,6-beta-D-glucosamine 1,4-bisphosphate in the cytoplasm. Tetraacyldisaccharide 4kinase (EC 2.7.1.130), encoded by Helicobacter_pylori_BM013A__.RAST.CDS.327. MetaNetX MNXR5010.
- H2O + UDP-2,3-bis(3-hydroxytetradecanoyl)glucosamine -> 2 H+ + 2,3-Bis(3-hydroxytetradecanoyl)-beta-D-glucosaminyl 1-phosphate + UMP in the cytoplasm. UDP-sugar hydrolase (EC 3.6.1.45), no gene assigned. MetaNetX MNXR5314.

Genes: Helicobacter_pylori_BM013A__.RAST.CDS.809, Helicobacter_pylori_BM013A__.RAST.CDS.282, Helicobacter_pylori_BM013A__.RAST.CDS.810, Helicobacter_pylori_BM013A__.RAST.CDS.281, Helicobacter_pylori_BM013A__.RAST.CDS.1296, Helicobacter_pylori_BM013A__.RAST.CDS.1126, Helicobacter_pylori_BM013A__.RAST.CDS.1229, Helicobacter_pylori_BM013A__.RAST.CDS.234, Helicobacter_pylori_BM013A__.RAST.CDS.1571, Helicobacter_pylori_BM013A__.RAST.CDS.3, Helicobacter_pylori_BM013A__.RAST.CDS.817, Helicobacter_pylori_BM013A__.RAST.CDS.327, Helicobacter_pylori_BM013A__.RAST.CDS.196, Helicobacter_pylori_BM013A__.RAST.CDS.395